2-Oxocarboxylic acid metabolism - Deinococcus radiopugnans
KEGG pathway dsw01210
Organism: Deinococcus radiopugnans (Prokaryotes > Bacteria > Deinococcota > Deinococcus)
Derived from the reference map by orthology, which does not show that the pathway is active here.
Class: Pathway map

Citrate cycle, first carbon oxidation, oxaloacetate => 2-oxoglutarate (module M00010, complete in this genome):
1. Oxaloacetate + Acetyl-CoA => Citrate. Citrate + CoA <=> Acetyl-CoA + H2O + Oxaloacetate (R00351, EC 2.3.3.1). Catalysed by citrate synthase: QR90_12965, QR90_14775.
2. Citrate => Isocitrate. Citrate <=> cis-Aconitate + H2O (R01325, EC 4.2.1.3). Catalysed by aconitate hydratase: QR90_12365. Then: Isocitrate <=> cis-Aconitate + H2O (R01900, EC 4.2.1.3). Catalysed by aconitate hydratase: QR90_12365. Alternatively: Citrate <=> Isocitrate (R01324, EC 4.2.1.3). Catalysed by aconitate hydratase: QR90_12365.
3. Isocitrate => 2-Oxoglutarate. Isocitrate + NADP+ <=> Oxalosuccinate + NADPH + H+ (R01899, EC 1.1.1.42). Catalysed by isocitrate dehydrogenase: QR90_02340, QR90_11560. Then: Oxalosuccinate <=> 2-Oxoglutarate + CO2 (R00268, EC 1.1.1.42). Catalysed by isocitrate dehydrogenase: QR90_02340, QR90_11560. Alternatively: Isocitrate + NADP+ <=> 2-Oxoglutarate + CO2 + NADPH + H+ (R00267, EC 1.1.1.42). Catalysed by isocitrate dehydrogenase: QR90_02340, QR90_11560.

Lysine biosynthesis, mediated by LysW, 2-aminoadipate => lysine (module M00031, complete in this genome):
1. L-2-Aminoadipate => LysW-gamma-L-alpha-aminoadipate. L-2-Aminoadipate + alpha-Aminoadipate carrier protein LysW + ATP <=> LysW-gamma-L-alpha-aminoadipate + ADP + Orthophosphate (R09775, EC 6.3.2.43). Catalysed by [lysine-biosynthesis-protein LysW]---L-2-aminoadipate ligase: QR90_07825.
2. LysW-gamma-L-alpha-aminoadipate => LysW-gamma-L-alpha-aminoadipyl 6-phosphate. LysW-gamma-L-alpha-aminoadipate + ATP <=> LysW-gamma-L-alpha-aminoadipyl 6-phosphate + ADP (R09776, EC 2.7.2.17). Catalysed by [amino group carrier protein]-L-2-aminoadipate/L-glutamate 6-kinase: QR90_03980.
3. LysW-gamma-L-alpha-aminoadipyl 6-phosphate => LysW-gamma-L-alpha-aminoadipate 6-semialdehyde. LysW-gamma-L-alpha-aminoadipyl 6-phosphate + NADPH + H+ <=> LysW-gamma-L-alpha-aminoadipate 6-semialdehyde + NADP+ + Orthophosphate (R09777, EC 1.2.1.103). Catalysed by [amino group carrier protein]-6-phospho-L-2-aminoadipate/5-phospho-L-glutamate reductase: QR90_11525.
4. LysW-gamma-L-alpha-aminoadipate 6-semialdehyde => LysW-gamma-L-lysine. LysW-gamma-L-alpha-aminoadipate 6-semialdehyde + L-Glutamate <=> LysW-gamma-L-lysine + 2-Oxoglutarate (R09778, EC 2.6.1.118). Catalysed by [amino-group carrier protein]-gamma-(L-lysyl/L-ornithyl)-L-glutamate aminotransferase: QR90_11225.
5. LysW-gamma-L-lysine => L-Lysine. LysW-gamma-L-lysine + H2O <=> L-Lysine + alpha-Aminoadipate carrier protein LysW (R09779, EC 3.5.1.130). Catalysed by [amino group carrier protein]-lysine/ornithine hydrolase: QR90_13875.

Lysine biosynthesis, 2-oxoglutarate => 2-oxoadipate (module M00433, complete in this genome):
1. 2-Oxoglutarate + Acetyl-CoA => (R)-2-Hydroxybutane-1,2,4-tricarboxylate. Acetyl-CoA + H2O + 2-Oxoglutarate <=> (R)-2-Hydroxybutane-1,2,4-tricarboxylate + CoA (R00271, EC 2.3.3.14). Catalysed by homocitrate synthase: QR90_11530.
2. (R)-2-Hydroxybutane-1,2,4-tricarboxylate => (Z)-But-1-ene-1,2,4-tricarboxylate. (R)-2-Hydroxybutane-1,2,4-tricarboxylate <=> (Z)-But-1-ene-1,2,4-tricarboxylate + H2O (R03444, EC 4.2.1.114). Catalysed by methanogen homoaconitase large subunit: QR90_09055; methanogen homoaconitase small subunit: QR90_07810.
3. (Z)-But-1-ene-1,2,4-tricarboxylate => Homoisocitrate. Homoisocitrate <=> (Z)-But-1-ene-1,2,4-tricarboxylate + H2O (R04371, EC 4.2.1.114). Catalysed by methanogen homoaconitase large subunit: QR90_09055; methanogen homoaconitase small subunit: QR90_07810.
Alternative to steps 2-3: (R)-2-Hydroxybutane-1,2,4-tricarboxylate <=> Homoisocitrate (R09720, EC 4.2.1.114). Catalysed by methanogen homoaconitase large subunit: QR90_09055; methanogen homoaconitase small subunit: QR90_07810.
4. Homoisocitrate => 2-Oxoadipate. Homoisocitrate + NAD+ <=> 2-Oxoadipate + CO2 + NADH + H+ (R01934, EC 1.1.1.87). Catalysed by homoisocitrate dehydrogenase: QR90_06130.

Valine/isoleucine biosynthesis, pyruvate => valine / 2-oxobutanoate => isoleucine (module M00019, partly present):
1. Pyruvate => (S)-2-Acetolactate. (S)-2-Acetolactate + CO2 <=> 2 Pyruvate (R00226, EC 2.2.1.6). Catalysed by acetolactate synthase I/III small subunit: QR90_09650.
2. (S)-2-Acetolactate <=> 3-Hydroxy-3-methyl-2-oxobutanoic acid (R05071, EC 1.1.1.86). Catalysed by ketol-acid reductoisomerase: QR90_09655.
3. 3-Hydroxy-3-methyl-2-oxobutanoic acid => (R)-2,3-Dihydroxy-3-methylbutanoate. (R)-2,3-Dihydroxy-3-methylbutanoate + NADP+ <=> 3-Hydroxy-3-methyl-2-oxobutanoic acid + NADPH + H+ (R04440, EC 1.1.1.86). Catalysed by ketol-acid reductoisomerase: QR90_09655.
Alternative to steps 2-3: (S)-2-Acetolactate => (R)-2,3-Dihydroxy-3-methylbutanoate. (R)-2,3-Dihydroxy-3-methylbutanoate + NADP+ <=> (S)-2-Acetolactate + NADPH + H+ (R04439, EC 1.1.1.86). Catalysed by ketol-acid reductoisomerase: QR90_09655.
4. (R)-2,3-Dihydroxy-3-methylbutanoate => 3-Methyl-2-oxobutanoic acid. (R)-2,3-Dihydroxy-3-methylbutanoate <=> 3-Methyl-2-oxobutanoic acid + H2O (R04441, EC 4.2.1.9). Catalysed by dihydroxy-acid dehydratase: QR90_02690.
5. 3-Methyl-2-oxobutanoic acid <=> L-Valine. L-Valine + 2-Oxoglutarate <=> 3-Methyl-2-oxobutanoic acid + L-Glutamate (R01214, EC 2.6.1.42). Catalysed by branched-chain amino acid aminotransferase: QR90_10210.
6. New starting compound: 2-Oxobutanoate => (S)-2-Aceto-2-hydroxybutanoate. Pyruvate + 2-Oxobutanoate <=> (S)-2-Aceto-2-hydroxybutanoate + CO2 (R08648, EC 2.2.1.6). Catalysed by acetolactate synthase I/III small subunit: QR90_09650.
7. (S)-2-Aceto-2-hydroxybutanoate <=> (R)-3-Hydroxy-3-methyl-2-oxopentanoate (R05069, EC 1.1.1.86). Catalysed by ketol-acid reductoisomerase: QR90_09655.
8. (R)-3-Hydroxy-3-methyl-2-oxopentanoate => (R)-2,3-Dihydroxy-3-methylpentanoate. (R)-2,3-Dihydroxy-3-methylpentanoate + NADP+ <=> (R)-3-Hydroxy-3-methyl-2-oxopentanoate + NADPH + H+ (R05068, EC 1.1.1.86). Catalysed by ketol-acid reductoisomerase: QR90_09655.
9. (R)-2,3-Dihydroxy-3-methylpentanoate => (S)-3-Methyl-2-oxopentanoic acid. (R)-2,3-Dihydroxy-3-methylpentanoate <=> (S)-3-Methyl-2-oxopentanoic acid + H2O (R05070, EC 4.2.1.9). Catalysed by dihydroxy-acid dehydratase: QR90_02690.
10. (S)-3-Methyl-2-oxopentanoic acid <=> L-Isoleucine. L-Isoleucine + 2-Oxoglutarate <=> (S)-3-Methyl-2-oxopentanoic acid + L-Glutamate (R02199, EC 2.6.1.42). Catalysed by branched-chain amino acid aminotransferase: QR90_10210.

Ornithine biosynthesis, glutamate => ornithine (module M00028, partly present):
1. L-Glutamate => N-Acetyl-L-glutamate. Acetyl-CoA + L-Glutamate <=> CoA + N-Acetyl-L-glutamate (R00259, EC 2.3.1.1). Catalysed by amino-acid N-acetyltransferase: QR90_15655; glutamate N-acetyltransferase / amino-acid N-acetyltransferase: QR90_13700.
2. N-Acetyl-L-glutamate => N-Acetyl-L-glutamate 5-phosphate. ATP + N-Acetyl-L-glutamate <=> ADP + N-Acetyl-L-glutamate 5-phosphate (R02649, EC 2.7.2.8). Catalysed by acetylglutamate kinase: QR90_12565.
3. N-Acetyl-L-glutamate 5-phosphate => N-Acetyl-L-glutamate 5-semialdehyde. N-Acetyl-L-glutamate 5-semialdehyde + Orthophosphate + NADP+ <=> N-Acetyl-L-glutamate 5-phosphate + NADPH + H+ (R03443, EC 1.2.1.38). Catalysed by N-acetyl-gamma-glutamyl-phosphate reductase: QR90_14060.
4. N-Acetyl-L-glutamate 5-semialdehyde => N-Acetylornithine. Reaction R02283. No gene is listed for this step.
5. N-Acetylornithine => L-Ornithine. N-Acetylornithine + L-Glutamate <=> L-Ornithine + N-Acetyl-L-glutamate (R02282, EC 2.3.1.35). Catalysed by glutamate N-acetyltransferase / amino-acid N-acetyltransferase: QR90_13700.

Ornithine biosynthesis, mediated by LysW, glutamate => ornithine (module M00763, partly present):
1. L-Glutamate => LysW-L-glutamate. Reaction R10929. No gene is listed for this step.
2. LysW-L-glutamate => LysW-L-glutamyl 5-phosphate. LysW-L-glutamate + ATP <=> LysW-L-glutamyl 5-phosphate + ADP (R10930, EC 2.7.2.19). Catalysed by [amino group carrier protein]-L-2-aminoadipate/L-glutamate 6-kinase: QR90_03980.
3. LysW-L-glutamyl 5-phosphate => LysW-L-glutamate 5-semialdehyde. LysW-L-glutamyl 5-phosphate + NADPH + H+ <=> LysW-L-glutamate 5-semialdehyde + NADP+ + Orthophosphate (R10931, EC 1.2.1.106). Catalysed by [amino group carrier protein]-6-phospho-L-2-aminoadipate/5-phospho-L-glutamate reductase: QR90_11525.
4. LysW-L-glutamate 5-semialdehyde => LysW-L-ornithine. LysW-L-glutamate 5-semialdehyde + L-Glutamate <=> LysW-L-ornithine + 2-Oxoglutarate (R10932, EC 2.6.1.-). Catalysed by [amino-group carrier protein]-gamma-(L-lysyl/L-ornithyl)-L-glutamate aminotransferase: QR90_11225.
5. LysW-L-ornithine => L-Ornithine. LysW-L-ornithine + H2O <=> L-Ornithine + alpha-Aminoadipate carrier protein LysW (R10933, EC 3.5.1.132). Catalysed by [amino group carrier protein]-lysine/ornithine hydrolase: QR90_13875.

Leucine biosynthesis, 2-oxoisovalerate => 2-oxoisocaproate (module M00432, partly present):
1. 3-Methyl-2-oxobutanoic acid + Acetyl-CoA => alpha-Isopropylmalate. alpha-Isopropylmalate + CoA <=> Acetyl-CoA + 3-Methyl-2-oxobutanoic acid + H2O (R01213, EC 2.3.3.13). Catalysed by 2-isopropylmalate synthase: QR90_05985.
2. alpha-Isopropylmalate => (2R,3S)-3-Isopropylmalate. alpha-Isopropylmalate <=> 2-Isopropylmaleate + H2O (R03968, EC 4.2.1.33). Catalysed by 3-isopropylmalate/(R)-2-methylmalate dehydratase large subunit: QR90_07600. Then: (2R,3S)-3-Isopropylmalate <=> 2-Isopropylmaleate + H2O (R04001, EC 4.2.1.33). Catalysed by 3-isopropylmalate/(R)-2-methylmalate dehydratase large subunit: QR90_07600.
3. (2R,3S)-3-Isopropylmalate => 4-Methyl-2-oxopentanoate. (2R,3S)-3-Isopropylmalate + NAD+ <=> (2S)-2-Isopropyl-3-oxosuccinate + NADH + H+ (R04426, EC 1.1.1.85). Catalysed by 3-isopropylmalate dehydrogenase: QR90_05160. Then: 4-Methyl-2-oxopentanoate + CO2 <=> (2S)-2-Isopropyl-3-oxosuccinate (R01652). Non-enzymatic.

Further reactions:
(R)-(Homo)2-citrate => cis-(Homo)2-aconitate. (R)-(Homo)2-citrate <=> cis-(Homo)2-aconitate + H2O (R10392, EC 4.2.1.114). Catalysed by methanogen homoaconitase large subunit: QR90_09055; methanogen homoaconitase small subunit: QR90_07810.
cis-(Homo)2-aconitate => (-)-threo-Iso(homo)2-citrate. cis-(Homo)2-aconitate + H2O <=> (-)-threo-Iso(homo)2-citrate (R10393, EC 4.2.1.114). Catalysed by methanogen homoaconitase large subunit: QR90_09055; methanogen homoaconitase small subunit: QR90_07810.
(R)-(Homo)2-citrate <=> (-)-threo-Iso(homo)2-citrate (R10391, EC 4.2.1.114). Catalysed by methanogen homoaconitase large subunit: QR90_09055; methanogen homoaconitase small subunit: QR90_07810.
(R)-(Homo)3-citrate => cis-(Homo)3-aconitate. (R)-(Homo)3-citrate <=> cis-(Homo)3-aconitate + H2O (R10395, EC 4.2.1.114). Catalysed by methanogen homoaconitase large subunit: QR90_09055; methanogen homoaconitase small subunit: QR90_07810.
cis-(Homo)3-aconitate => (-)-threo-Iso(homo)3-citrate. cis-(Homo)3-aconitate + H2O <=> (-)-threo-Iso(homo)3-citrate (R10396, EC 4.2.1.114). Catalysed by methanogen homoaconitase large subunit: QR90_09055; methanogen homoaconitase small subunit: QR90_07810.
(R)-(Homo)3-citrate <=> (-)-threo-Iso(homo)3-citrate (R10394, EC 4.2.1.114). Catalysed by methanogen homoaconitase large subunit: QR90_09055; methanogen homoaconitase small subunit: QR90_07810.
(R)-2-Methylmalate => 2-Methylmaleate. (R)-2-Methylmalate <=> 2-Methylmaleate + H2O (R03896, EC 4.2.1.35). Catalysed by 3-isopropylmalate/(R)-2-methylmalate dehydratase large subunit: QR90_07600.
2-Methylmaleate => D-erythro-3-Methylmalate. 2-Methylmaleate + H2O <=> D-erythro-3-Methylmalate (R03898, EC 4.2.1.35). Catalysed by 3-isopropylmalate/(R)-2-methylmalate dehydratase large subunit: QR90_07600.
D-erythro-3-Methylmalate => 2-Oxobutanoate. 2-Oxobutanoate + CO2 + NADH + H+ <=> D-erythro-3-Methylmalate + NAD+ (R00994, EC 1.1.1.85). Catalysed by 3-isopropylmalate dehydrogenase: QR90_05160.
L-Aspartate => 4-Phospho-L-aspartate. ATP + L-Aspartate <=> ADP + 4-Phospho-L-aspartate (R00480, EC 2.7.2.4). Catalysed by aspartate kinase: QR90_07850.
4-Phospho-L-aspartate => L-Aspartate 4-semialdehyde. L-Aspartate 4-semialdehyde + Orthophosphate + NADP+ <=> 4-Phospho-L-aspartate + NADPH + H+ (R02291, EC 1.2.1.11). Catalysed by aspartate-semialdehyde dehydrogenase: QR90_00280.
Links 2-Oxoglutarate + L-Phenylalanine and L-Glutamate + Phenylpyruvate. L-Phenylalanine + 2-Oxoglutarate <=> Phenylpyruvate + L-Glutamate (R00694, EC 2.6.1.1). Catalysed by aspartate aminotransferase: QR90_04145.
Links 2-Oxoglutarate + L-Tyrosine and L-Glutamate + 3-(4-Hydroxyphenyl)pyruvate. L-Tyrosine + 2-Oxoglutarate <=> 3-(4-Hydroxyphenyl)pyruvate + L-Glutamate (R00734, EC 2.6.1.1). Catalysed by aspartate aminotransferase: QR90_04145.
2-Oxoglutarate => Succinyl-CoA. 2-Oxoglutarate + CoA + NAD+ <=> Succinyl-CoA + CO2 + NADH + H+ (R08549, EC 1.2.1.105). Catalysed by 2-oxoglutarate dehydrogenase E1 component: sucA (QR90_14570); dihydrolipoyl dehydrogenase: QR90_02940, QR90_13775; 2-oxoglutarate dehydrogenase E2 component (dihydrolipoamide succinyltransferase): QR90_02545.
Homoisocitrate => Oxaloglutarate. Homoisocitrate + NAD+ <=> Oxaloglutarate + NADH + H+ (R04862, EC 1.1.1.87). Catalysed by homoisocitrate dehydrogenase: QR90_06130.
Oxaloglutarate => 2-Oxoadipate. Oxaloglutarate <=> 2-Oxoadipate + CO2 (R01936, EC 1.1.1.87). Catalysed by homoisocitrate dehydrogenase: QR90_06130.
2-Oxoadipate => Glutaryl-CoA. 2-Oxoadipate + CoA + NAD+ <=> Glutaryl-CoA + CO2 + NADH + H+ (R01933, EC 1.2.1.-). Catalysed by dihydrolipoyl dehydrogenase: QR90_02940, QR90_13775; 2-oxoglutarate dehydrogenase E2 component (dihydrolipoamide succinyltransferase): QR90_02545.
2-Oxoadipate <=> L-2-Aminoadipate. L-2-Aminoadipate + 2-Oxoglutarate <=> 2-Oxoadipate + L-Glutamate (R01939, EC 2.6.1.39). Catalysed by 2-aminoadipate transaminase: QR90_13005.
Pyruvate => Acetyl-CoA. Pyruvate + CoA + NAD+ <=> Acetyl-CoA + CO2 + NADH + H+ (R00209, EC 1.2.1.104). Catalysed by pyruvate dehydrogenase E1 component subunit alpha: QR90_13450; pyruvate dehydrogenase E1 component subunit beta: QR90_13445; pyruvate dehydrogenase E1 component: QR90_14535; dihydrolipoyl dehydrogenase: QR90_02940, QR90_13775; pyruvate dehydrogenase E2 component (dihydrolipoyllysine-residue acetyltransferase): QR90_14530.
3-Methyl-2-oxobutanoic acid => 2-Methylpropanoyl-CoA. 3-Methyl-2-oxobutanoic acid + CoA + NAD+ <=> 2-Methylpropanoyl-CoA + CO2 + NADH + H+ (R01210, EC 1.2.1.25). Catalysed by 2-oxoisovalerate dehydrogenase E1 component subunit alpha: QR90_16480; 2-oxoisovalerate dehydrogenase E1 component subunit beta: QR90_16485; dihydrolipoyl dehydrogenase: QR90_02940, QR90_13775; 2-oxoisovalerate dehydrogenase E2 component (dihydrolipoyl transacylase): QR90_16495.
2-Oxobutanoate <=> (S)-2-Aminobutanoate. (S)-2-Aminobutanoate + 2-Oxoglutarate <=> 2-Oxobutanoate + L-Glutamate (R10991, EC 2.6.1.42). Catalysed by branched-chain amino acid aminotransferase: QR90_10210.
(S)-3-Methyl-2-oxopentanoic acid => (S)-2-Methylbutanoyl-CoA. (S)-3-Methyl-2-oxopentanoic acid + CoA + NAD+ <=> (S)-2-Methylbutanoyl-CoA + CO2 + NADH + H+ (R03171, EC 1.2.1.25). Catalysed by 2-oxoisovalerate dehydrogenase E1 component subunit alpha: QR90_16480; 2-oxoisovalerate dehydrogenase E1 component subunit beta: QR90_16485; dihydrolipoyl dehydrogenase: QR90_02940, QR90_13775; 2-oxoisovalerate dehydrogenase E2 component (dihydrolipoyl transacylase): QR90_16495.
Oxaloacetate <=> L-Aspartate. L-Aspartate + 2-Oxoglutarate <=> Oxaloacetate + L-Glutamate (R00355, EC 2.6.1.1). Catalysed by aspartate aminotransferase: QR90_04145.
alpha-Isopropylmalate => (2R,3S)-3-Isopropylmalate. (2R,3S)-3-Isopropylmalate <=> alpha-Isopropylmalate (R10170, EC 4.2.1.33). Catalysed by 3-isopropylmalate/(R)-2-methylmalate dehydratase large subunit: QR90_07600.
(2R,3S)-3-Isopropylmalate => 4-Methyl-2-oxopentanoate. (2R,3S)-3-Isopropylmalate + NAD+ <=> 4-Methyl-2-oxopentanoate + CO2 + NADH + H+ (R10052, EC 1.1.1.85). Catalysed by 3-isopropylmalate dehydrogenase: QR90_05160.
4-Methyl-2-oxopentanoate <=> L-Leucine. L-Leucine + 2-Oxoglutarate <=> 4-Methyl-2-oxopentanoate + L-Glutamate (R01090, EC 2.6.1.42). Catalysed by branched-chain amino acid aminotransferase: QR90_10210.
4-Methyl-2-oxopentanoate => 3-Methylbutanoyl-CoA. 4-Methyl-2-oxopentanoate + CoA + NAD+ <=> 3-Methylbutanoyl-CoA + CO2 + NADH + H+ (R01651, EC 1.2.1.25). Catalysed by 2-oxoisovalerate dehydrogenase E1 component subunit alpha: QR90_16480; 2-oxoisovalerate dehydrogenase E1 component subunit beta: QR90_16485; dihydrolipoyl dehydrogenase: QR90_02940, QR90_13775; 2-oxoisovalerate dehydrogenase E2 component (dihydrolipoyl transacylase): QR90_16495.
L-Alanine <=> Pyruvate. L-Alanine + Glyoxylate <=> Pyruvate + Glycine (R00369, EC 2.6.1.44, 2.6.1.-). Catalysed by alanine-glyoxylate transaminase / serine-glyoxylate transaminase / serine-pyruvate transaminase: QR90_07995; 2-aminoadipate transaminase: QR90_13005.
2-(2'-Methylthio)ethylmalic acid <=> 3-(2'-Methylthio)ethylmalic acid (R08620, EC 4.2.1.170). Catalysed by 3-isopropylmalate/(R)-2-methylmalate dehydratase large subunit: QR90_07600.
Links 2-Oxo-5-methylthiopentanoic acid and Homomethionine. 2-Oxo-5-methylthiopentanoic acid + L-Amino acid <=> Homomethionine + 2-Oxo acid (R08622, EC 2.6.1.-). Catalysed by branched-chain amino acid aminotransferase: QR90_10210.
2-(3'-Methylthio)propylmalic acid <=> 3-(3'-Methylthio)propylmalic acid (R08624, EC 4.2.1.170). Catalysed by 3-isopropylmalate/(R)-2-methylmalate dehydratase large subunit: QR90_07600.
Links 2-Oxo-6-methylthiohexanoic acid and Dihomomethionine. 2-Oxo-6-methylthiohexanoic acid + L-Amino acid <=> Dihomomethionine + 2-Oxo acid (R08626, EC 2.6.1.-). Catalysed by branched-chain amino acid aminotransferase: QR90_10210.
2-(4'-Methylthio)butylmalic acid <=> 3-(4'-Methylthio)butylmalic acid (R08628, EC 4.2.1.170). Catalysed by 3-isopropylmalate/(R)-2-methylmalate dehydratase large subunit: QR90_07600.
2-(5'-Methylthio)pentylmalic acid <=> 3-(5'-Methylthio)pentylmalic acid (R08634, EC 4.2.1.170). Catalysed by 3-isopropylmalate/(R)-2-methylmalate dehydratase large subunit: QR90_07600.
2-(6'-Methylthio)hexylmalic acid <=> 3-(6'-Methylthio)hexylmalic acid (R08641, EC 4.2.1.170). Catalysed by 3-isopropylmalate/(R)-2-methylmalate dehydratase large subunit: QR90_07600.
2-(7'-Methylthio)heptylmalic acid <=> 3-(7'-Methylthio)heptylmalic acid (R08645, EC 4.2.1.170). Catalysed by 3-isopropylmalate/(R)-2-methylmalate dehydratase large subunit: QR90_07600.

Modules complete in this genome:
Lysine biosynthesis, mediated by LysW, 2-aminoadipate => lysine (M00031)
Citrate cycle, first carbon oxidation, oxaloacetate => 2-oxoglutarate (M00010)
Citrate cycle, second carbon oxidation, 2-oxoglutarate => oxaloacetate (M00011)
Lysine biosynthesis, 2-oxoglutarate => 2-oxoadipate (M00433)
Pyruvate oxidation, pyruvate => acetyl-CoA (M00307)
